One subsystem of AGORA2 Staphylococcus aureus subsp aureus 21262, a genome-scale metabolic model of Staphylococcus aureus subsp aureus 21262, version 2.01: 24 reactions and 9 genes.

- 4-hydroxybenzoate + all-trans-Octaprenyl diphosphate → 3-Octaprenyl-4-hydroxybenzoate + Diphosphate in the cytosol. Hydroxybenzoate octaprenyltransferase (EC 2.5.1.39), no gene assigned.
- 3-Octaprenyl-4-hydroxybenzoate + H+ → 2-Octaprenylphenol + CO2 in the cytosol. Octaprenyl-hydroxybenzoate decarboxylase (EC 4.1.1.-), no gene assigned.
- 2-Octaprenylphenol + 2 ATP + 3 H2O + NAD+ → 2-Octaprenyl-6-hydroxyphenol + 2 ADP + 3 H+ + NADH + 2 phosphate in the cytosol. 2-Octaprenylphenol hydroxylase (anaerobic), no gene assigned.
- 2-Octaprenyl-6-hydroxyphenol + S-Adenosyl-L-methionine → 2-Octaprenyl-6-methoxyphenol + S-Adenosyl-L-homocysteine + H+ in the cytosol. 2-octaprenyl-6-hydroxyphenol methylase (EC 2.1.1.222, 2.1.1.64), no gene assigned.
- 2-Octaprenyl-6-methoxyphenol + 2 ATP + 3 H2O + NAD+ → 2-Octaprenyl-6-methoxy-1,4-benzoquinol + 2 ADP + 3 H+ + NADH + 2 phosphate in the cytosol. 2-octaprenyl-6-methoxyphenol hydroxylase (anaerobic) (EC 1.14.13.-), no gene assigned.
- 2-Octaprenyl-6-methoxy-1,4-benzoquinol + S-Adenosyl-L-methionine → 2-Octaprenyl-3-methyl-6-methoxy- 1,4-benzoquinol + S-Adenosyl-L-homocysteine + H+ in the cytosol. 2-Octaprenyl-6-methoxy-benzoquinol methylase (EC 2.1.1.201), no gene assigned.
- 2-Octaprenyl-3-methyl-6-methoxy- 1,4-benzoquinol + 2 ATP + 3 H2O + NAD+ → 2-Octaprenyl-3-methyl-5-hydroxy-6-methoxy-1,4-benzoquinol + 2 ADP + 3 H+ + NADH + 2 phosphate in the cytosol. 2-Octaprenyl-3-methyl-6-methoxy-1,4-benzoquinol hydroxylase (anaerobic) (EC 1.14.13.-), no gene assigned.
- 2-Octaprenyl-3-methyl-5-hydroxy-6-methoxy-1,4-benzoquinol + S-Adenosyl-L-methionine → S-Adenosyl-L-homocysteine + H+ + Ubiquinol-8 in the cytosol. 3-Dimethylubiquinonol 3-methyltransferase (EC 2.1.1.64), no gene assigned.
- S-Adenosyl-L-homocysteine + Menaquinol 7 + NADP+ → 2-Demethylmenaquinone 7 + S-Adenosyl-L-methionine + NADPH in the cytosol. S-adenosylmethione,2-demthylmenaquinone methyltransferase (menaquinone 7), no gene assigned.
- 2-Demethylmenaquinone 7 + CO2 + NADH + Diphosphate → 1,4-Dihydroxy-2-naphthoate + all-trans-Heptaprenyl diphosphate + NAD+ in the cytosol. 1,4-dihydroxy-2-naphthoate polyprenyltransferase (EC 2.5.1.74), no gene assigned.
- 1,4-Dihydroxy-2-naphthoate + all-trans-Octaprenyl diphosphate → 2-Demethylmenaquinone 8 + CO2 + H+ + Diphosphate in the cytosol. 1,4-dihydroxy-2-naphthoate octaprenyltransferase, encoded by 904745.3.1732.peg.
- 2-Demethylmenaquinone 8 + S-Adenosyl-L-methionine ⇌ S-Adenosyl-L-homocysteine + H+ + Menaquinone 8 in the cytosol. S-adenosylmethione:2-demthylmenaquinone methyltransferase (menaquinone 8), encoded by 904745.3.1080.peg.
- 1,4-Dihydroxy-2-naphthoate + H+ + all-trans-Octaprenyl diphosphate → 2-Demethylmenaquinol 8 + CO2 + Diphosphate in the cytosol. 1,4-dihydroxy-2-naphthoate octaprenyltransferase (EC 2.5.1.74), no gene assigned.
- 2-Demethylmenaquinol 8 + S-Adenosyl-L-methionine → S-Adenosyl-L-homocysteine + H+ + Menaquinol 8 in the cytosol. S-adenosylmethione:2-demthylmenaquinole methyltransferase (menaquinone 8) (EC 2.1.1.163), no gene assigned.
- 2-Oxoglutarate + H+ + Isochorismate ⇌ 2-Succinyl-6-hydroxy-2,4-cyclohexadiene-1-carboxylate + CO2 + Pyruvate in the cytosol. 2 succinyl 6 hydroxy 2 4 cyclohexadiene 1 carboxylate synthase (EC 4.2.99.20, 2.2.1.9), no gene assigned.
- 2-Succinyl-6-hydroxy-2,4-cyclohexadiene-1-carboxylate → H2O + o-Succinylbenzoate in the cytosol. O-succinylbenzoate-CoA synthase (EC 4.2.1.-), encoded by 904745.3.2444.peg.
- ATP + CoA + o-Succinylbenzoate → AMP + Diphosphate + O-Succinylbenzoyl-CoA in the cytosol. o-succinylbenzoate-CoA ligase (EC 6.2.1.26), encoded by 904745.3.2445.peg.
- H+ + O-Succinylbenzoyl-CoA → 1,4-Dihydroxy-2-naphthoyl-CoA + H2O in the cytosol. 1,4-dihydroxy-2-naphthoyl-CoA synthase, encoded by SA21262_RS13035.
- 1,4-Dihydroxy-2-naphthoyl-CoA + H2O → CoA + 1,4-Dihydroxy-2-naphthoate + H+ in the cytosol. 1,4-dihydroxy-2-naphthoyl-CoA hydrolase, no gene assigned.
- O-Succinylbenzoyl-CoA → CoA + 1,4-Dihydroxy-2-naphthoate in the cytosol. naphthoate synthase (EC 4.1.3.36), encoded by 904745.3.1728.peg.
- 4-hydroxybenzoate + Pyruvate ⇌ chorismate in the cytosol. 4-hydroxybenzoate:pyruvate ligase, reversible, no gene assigned.
- chorismate ⇌ Isochorismate in the cytosol. isochorismate synthase (EC 5.4.99.6), encoded by 904745.3.1731.peg.
- 2-Oxoglutarate + H+ + Isochorismate → 2-Succinyl-5-enolpyruvyl-6-hydroxy-3-cyclohexene-1-carboxylate + CO2 in the cytosol. 2-succinyl-5-enolpyruvyl-6-hydroxy-3-cyclohexene-1-carboxylic-acid synthase (EC 2.2.1.9), encoded by 904745.3.1730.peg.
- 2-Succinyl-5-enolpyruvyl-6-hydroxy-3-cyclohexene-1-carboxylate → 2-Succinyl-6-hydroxy-2,4-cyclohexadiene-1-carboxylate + Pyruvate in the cytosol. 2-succinyl-6-hydroxy-2,4-cyclohexadiene-1-carboxylate synthase (EC 4.2.99.20), encoded by 904745.3.1729.peg.

Subsystem: Ubiquinone and other terpenoid-quinone biosynthesis